SRR9220047.asm1 (Gibbons-Lab/2021_microbiome_course_data): Polyprenyl Metabolism
Organism: an organism or community that the file does not name
3 reactions and 2 genes.
The model file names no subsystems; reactions are grouped by the subsystem or pathway that their identifiers have in BiGG, VMH, KEGG or MetaCyc, so a group may be only a fragment of its pathway.

1. Decaprenyl synthase (DPPS), EC 2.5.1.91
   Farnesyl diphosphate + 7 Isopentenyl diphosphate -> All trans Decaprenyl diphosphate + 7 Diphosphate  (cytosol)
   Genes: k141_140_28 or k141_192_19
   Rhea 27802, 27803; KEGG R09249; MetaNetX MNXR97778

2. Undecaprenyl-diphosphate synthase (UDPDPS)
   All trans Decaprenyl diphosphate + Isopentenyl diphosphate + H+ -> Diphosphate + Undecaprenyl diphosphate  (cytosol)
   Genes: k141_140_28
   MetaNetX MNXR105052

3. IPDPUDCT
   Geranylgeranyl diphosphate + 7 Isopentenyl diphosphate + H+ -> 7 Diphosphate + Undecaprenyl diphosphate  (cytosol)
   Genes: k141_140_28

Genes: k141_140_28, k141_192_19